modelS_change4_glutamate_glutamine_130917_rev_GLUDxi_GLUDyi (tjasakumelj/gem_sco): Intracellular demand
Organism: Streptomyces coelicolor A3(2)
4 reactions.
The model file names no subsystems; reactions are grouped by the subsystem or pathway that their identifiers have in BiGG, VMH, KEGG or MetaCyc, so a group may be only a fragment of its pathway.

Boundary reactions, cytoplasm, leaves the system: p-Cresol; 5'-deoxyribose; Aminoacetaldehyde; S-Adenosyl-4-methylthio-2-oxobutanoate.